Galactose metabolism in Lactobacillus plantarum subsp plantarum NC8
Subsystem of AGORA2 Lactobacillus plantarum subsp plantarum NC8, a genome-scale metabolic model of Lactobacillus plantarum subsp plantarum NC8, version 2.01. It holds 11 reactions and 23 genes.
Reactions are grouped by the subsystem they have in other AGORA2 strains.

reaction | equation | compartment | EC | gene rule | PMID
DDPGALA: 2-dehydro-3-deoxy-6-phosphogalactonate aldolase | 2-Dehydro-3-deoxy-D-galactonate 6-phosphate <-> Glyceraldehyde 3-phosphate + Pyruvate | cytoplasm | 4.1.2.21 | NC8_RS01355 or C7M33_RS09800 [WP_003641108.1] or folB [WP_003643485.1] | -
GAL6PI: galactose-6-phosphate isomerase | 6-Phospho-D-galactose <-> D-Tagatose 6-phosphate | cytoplasm | 5.3.1.26 | araA [WP_003642915.1] or NC8_RS02335 | -
GLTPD: Galactitol-1-phosphate dehydrogenase | Galactitol 1-phosphate + NAD+ <-> H+ + NADH + D-Tagatose 6-phosphate | cytoplasm | 1.1.1.251 | NC8_RS02295 or NC8_RS02295 | -
GTLPOR: galactitol-1-phosphate:NAD+ oxidoreductase | Galactitol 1-phosphate + NAD+ <-> L-Tagatose 6-phosphate + NADH | cytoplasm | - | NC8_RS02295 | -
KLGH: 3-Ketolactose galactohydrolase | 3-Ketolactose + H2O <-> 3-Keto-beta-D-galactose + beta D-glucose | cytoplasm | - | WP_003643063.1 or WP_003643062.1 or NC8_RS01945 or WP_003643558.1 | -
LACZ: b-galactosidase | H2O + Lactose -> D-Galactose + D-glucose | cytoplasm | 3.2.1.23 | NC8_RS02010 or NC8_RS01945 or WP_003643558.1 or WP_003643062.1 or WP_003643063.1 or NC8_RS02015 or WP_003643062.1 or WP_003643063.1 or WP_003643558.1 or NC8_RS01945 | -
GALK: Galactokinase | ATP + D-Galactose -> ADP + D-galactopyranose 1-phosphate + H+ | cytoplasm | 2.7.1.6 | NC8_RS02005 or C7M33_RS05485 [WP_003643061.1] | -
GALT: Galactose-1-Phosphate Uridylyltransferase | D-galactopyranose 1-phosphate + H+ + UTP <-> Diphosphate + UDP-D-galactose(2-) | cytoplasm | 2.7.7.10, 2.7.7.64 | C7M33_RS05475 [WP_003643059.1] or NC8_RS01995 or NC8_RS10355 | -
UDPG4E: UDPglucose 4-Epimerase | UDPglucose <-> UDP-D-galactose(2-) | cytoplasm | 5.1.3.2 | NC8_RS02000 or NC8_RS11830 or NC8_RS05915 or NC8_RS07930 | -
UGLT: UDPglucose-Hexose-1-Phosphate Uridylyltransferase | D-galactopyranose 1-phosphate + UDPglucose <-> D-Glucose 1-phosphate + UDP-D-galactose(2-) | cytoplasm | 2.7.7.12 | - | -
GALU: UTP-Glucose-1-Phosphate Uridylyltransferase | D-Glucose 1-phosphate + H+ + UTP <-> Diphosphate + UDPglucose | cytoplasm | 2.7.7.9 | NC8_RS06110 or galU [WP_003641010.1] | -

Genes: NC8_RS01355, C7M33_RS09800, folB, araA, NC8_RS02335, NC8_RS02005, C7M33_RS05485, C7M33_RS05475, NC8_RS01995, NC8_RS10355, NC8_RS06110, galU, NC8_RS02295, WP_003643063.1, WP_003643062.1, NC8_RS01945, WP_003643558.1, NC8_RS02010, NC8_RS02015, NC8_RS02000, NC8_RS11830, NC8_RS05915, NC8_RS07930